SRR9219861.asm1 (Gibbons-Lab/2021_microbiome_course_data): Pyruvate metabolism
Organism: an organism or community that the file does not name
20 reactions and 46 genes.
The model file names no subsystems; reactions are grouped by the subsystem or pathway that their identifiers have in BiGG, VMH, KEGG or MetaCyc, so a group may be only a fragment of its pathway.

1. AADb
   Acetate + ATP <=> Acetyl-adenylate + Diphosphate  (cytosol)
   Genes: k141_49_135

2. AADa
   Acetyl-adenylate + CoA <=> Acetyl-CoA + AMP  (cytosol)
   Genes: k141_49_135

3. Acetaldehyde dehydrogenase (acetylating) (ACALD), EC 1.2.1.10
   Acetaldehyde + CoA + NAD+ <=> Acetyl-CoA + H+ + NADH  (cytosol)
   Genes: k141_104_14 or k141_136_23 or k141_227_77 or k141_246_10

4. Phosphotransacetylase (PTAr), EC 2.3.1.8
   Acetyl-CoA + Phosphate <=> Acetyl phosphate + CoA  (cytosol)
   Genes: k141_109_110 or k141_156_4 or k141_227_80

5. Acetate kinase (ACKr), EC 2.7.2.1, 2.7.2.15
   Acetate + ATP <=> Acetyl phosphate + ADP  (cytosol)
   Genes: k141_109_109 or k141_113_156 or k141_116_9 or k141_81_20

6. Succinyl-CoA:acetate CoA transferase (SUCOAACTr), EC 2.8.3.18
   Acetate + Succinyl-CoA <=> Acetyl-CoA + Succinate  (cytosol)
   Genes: k141_132_4

7. 2-alpha-Hydroxyethylthiamine diphosphate lipoamide (ACLS_d)
   Hydroxy ethyl Thiamin diphosphate + Lipoamide <=> S-Acetyldihydrolipoamide + Thiamine diphosphate  (cytosol)
   Genes: k141_264_23

8. Acetyl-CoA synthetase (ACS), EC 6.2.1.1
   Acetate + ATP + CoA => Acetyl-CoA + AMP + Diphosphate  (cytosol)
   Genes: k141_49_135

9. Alcohol dehydrogenase (L-lactaldehyde) (ALCD22_L), EC 1.1.1.21, 1.1.1.6, 1.1.1.78
   L-Lactaldehyde + NAD+ <=> H+ + Methylglyoxal + NADH  (cytosol)
   Genes: k141_223_28 or k141_246_15

10. Aldose reductase (acetol) (ALR3)
   Acetol cytosol + H+ + NADPH => (S)-Propane-1,2-diol + NADP+  (cytosol)
   Genes: k141_116_3 or k141_136_24

11. (S)-Malate:(acceptor) oxidoreductase (DMALRED), EC 1.1.5.4
   FAD + L-Malate => FADH2 + Oxaloacetate  (cytosol)
   Genes: k141_109_20

12. Oxaloacetate decarboxylase (OAADC), EC 1.1.1.38, 1.1.1.40, 4.1.1.3
   H+ + Oxaloacetate => CO2 + Pyruvate  (cytosol)
   Genes: k141_113_157 or k141_156_4

13. D-lactate dehydrogenase (LDH_D), EC 1.1.1.28
   D-Lactate + NAD+ <=> H+ + NADH + Pyruvate  (cytosol)
   Genes: k141_113_9 or k141_215_4 or k141_43_46 or k141_50_18

14. Pyruvate formate lyase (PFL), EC 2.3.1.54
   CoA + Pyruvate => Acetyl-CoA + Formate  (cytosol)
   Genes: k141_116_15 or k141_285_60 or k141_51_6 or (k141_116_15 and k141_116_16) or (k141_116_16 and k141_3_56) or (k141_285_60 and k141_51_7) or (k141_286_78 and k141_286_79) or (k141_3_56 and k141_3_57) or (k141_51_6 and k141_51_7) or (k141_51_7 and k141_81_19) or (k141_285_60 and k141_51_6 and k141_51_7)

15. Pyruvate flavodoxin oxidoreductase (PFOR), EC 1.2.7.-, 1.2.7.1
   CoA + Flavodoxin (oxidized) - obsolete + H+ + Pyruvate => Acetyl-CoA + CO2 + Flavodoxin (reduced) - obsolete  (cytosol)
   Genes: (k141_132_30 and k141_215_7) or (k141_215_7 and k141_268_38)

16. D-Lactaldehyde NAD+ oxidoreductase (glutathione-formylating) (LALDO)
   Reduced glutathione + D-Lactaldehyde + NAD+ <=> H+ + (R)-S-Lactoylglutathione + NADH  (cytosol)
   Genes: k141_246_15

17. L LACD (L_LACD)
   2 Ferricytochrome c C42H52FeN8O6S2 + L-Lactate => 2 Ferrocytochrome c C42H53FeN8O6S2 + Pyruvate  (cytosol)
   Genes: k141_289_58

18. Sodium transport out via ABC system (NAabcO), EC 3.6.3.15, 3.6.3.7
   ATP [cytosol] + H2O [cytosol] + Sodium [cytosol] => ADP [cytosol] + H+ [cytosol] + Sodium [extracellular space] + Phosphate [cytosol]
   Genes: k141_184_152

19. Alcohol dehydrogenase  reverse rxn  acetaldehyde   ethanol (ALCD2ir), EC 1.1.1.1, 1.1.1.71
   Acetaldehyde + H+ + NADH <=> Ethanol + NAD+  (cytosol)
   Genes: k141_173_22 or k141_177_10 or k141_230_5 or k141_242_11 or k141_246_15 or k141_285_24 or k141_82_22

20. Alcohol dehydrogenase (ethanol) (ALCD2x), EC 1.1.1.1, 1.1.1.71
   Ethanol + NAD+ <=> Acetaldehyde + H+ + NADH  (cytosol)
   Genes: k141_104_14 or k141_116_3 or k141_177_10 or k141_227_75 or k141_242_11 or k141_246_15

Genes: k141_49_135, k141_104_14, k141_136_23, k141_227_77, k141_246_10, k141_109_109, k141_113_156, k141_116_9, k141_81_20, k141_264_23, k141_223_28, k141_246_15, k141_173_22, k141_177_10, k141_230_5, k141_242_11, k141_285_24, k141_82_22, k141_116_3, k141_227_75, k141_136_24, k141_109_20, k141_113_9, k141_215_4, k141_43_46, k141_50_18, k141_289_58, k141_184_152, k141_113_157, k141_156_4, k141_116_15, k141_285_60, k141_51_6, k141_116_16, k141_3_56, k141_51_7, k141_286_78, k141_286_79, k141_3_57, k141_81_19, k141_132_30, k141_215_7, k141_268_38, k141_109_110, k141_227_80, k141_132_4